KBase model GCF_000224005.2: Cofactor and Prosthetic Group Biosynthesis
Organism: Marichromatium purpuratum 984
5 reactions and 7 genes.
The model file names no subsystems; reactions are grouped by the subsystem or pathway that their identifiers have in BiGG, VMH, KEGG or MetaCyc, so a group may be only a fragment of its pathway.

1. Biotin synthase (rxn08180_c0), EC 2.8.1.6
   S-Adenosyl-L-methionine + S + Dethiobiotin => L-Methionine + H+ + BIOT + 5'-Deoxyadenosine  (cytosol)
   Genes: MARPU_RS11920

2. 2C-methyl-D-erythritol 2,4 cyclodiphosphate dehydratase (rxn05293_c0)
   NADH + H+ + 2-C-methyl-D-erythritol2-4-cyclodiphosphate => H2O + NAD + 1-Hydroxy-2-methyl-2-butenyl 4-diphosphate  (cytosol)
   Genes: MARPU_RS11800

3. thiazole phosphate synthesis (rxn09310_c0)
   ATP + L-Tyrosine + L-Cysteine + 1-deoxy-D-xylulose5-phosphate => H2O + CO2 + PPi + AMP + L-Alanine + 2 H+ + 4-Methyl-5--2-phosphoethyl-thiazole + 4-Hydroxy-benzylalcohol  (cytosol)
   Genes: MARPU_RS08175 and MARPU_RS03525 and MARPU_RS00130 and MARPU_RS00125

4. Cobalt-precorrin-2 C(20)-methyltransferase (rxn04046_c0), EC 2.1.1.151
   S-Adenosyl-L-methionine + 2 H+ + Cobalt-precorrin 2 <=> S-Adenosyl-homocysteine + Cobalt-precorrin 3  (cytosol)
   Genes: MARPU_RS06065

5. S-adenosylmethione:2-demethylmenaquinone methyltransferase (rxn10094_c0)
   S-Adenosyl-L-methionine + 2-Demethylmenaquinone 8 => S-Adenosyl-homocysteine + H+ + Menaquinone 8  (cytosol)

Genes: MARPU_RS11920, MARPU_RS11800, MARPU_RS08175, MARPU_RS03525, MARPU_RS00130, MARPU_RS00125, MARPU_RS06065